A KEGG organism pathway
Organism: Staphylococcus aureus subsp. aureus ST228/18583 (MRSA) (Prokaryotes > Bacteria > Bacilli > Staphylococcus)
Genes are placed on KEGG's reference pathway by orthology. The organism may not use every step.

[Reaction sequence 1]
1. L-Histidine <=> D-Histidine (R12313, EC 5.1.1.24). Catalysed by histidine racemase: SAI8T7_1018380.
2. D-Histidine => (2S)-2-Amino-4-{[(1R)-1-carboxy-2-(1H-imidazol-4-yl)ethyl]amino}butanoate. S-Adenosyl-L-methionine + D-Histidine <=> (2S)-2-Amino-4-{[(1R)-1-carboxy-2-(1H-imidazol-4-yl)ethyl]amino}butanoate + 5'-Methylthioadenosine (R12341, EC 2.5.1.152). Catalysed by histidine 2-aminobutanoyltransferase: SAI8T7_1018370.
3. (2S)-2-Amino-4-{[(1R)-1-carboxy-2-(1H-imidazol-4-yl)ethyl]amino}butanoate => Staphylopine. Staphylopine + NADP+ + H2O <=> (2S)-2-Amino-4-{[(1R)-1-carboxy-2-(1H-imidazol-4-yl)ethyl]amino}butanoate + Pyruvate + NADPH + H+ (R12237, EC 1.5.1.52). Catalysed by staphylopine/pseudopaline/yersinopine dehydrogenase: SAI8T7_1018360.

[Further reactions]
D-Ornithine <=> 5-Amino-2-oxopentanoic acid. D-Ornithine + 2-Oxo acid <=> 5-Amino-2-oxopentanoic acid + D-Amino acid (R02459, EC 2.6.1.21). Catalysed by D-alanine transaminase: dat (SAI8T7_1012860).
D-Arginine <=> 5-Guanidino-2-oxopentanoate. D-Arginine + 2-Oxo acid <=> 5-Guanidino-2-oxopentanoate + D-Amino acid (R02924, EC 2.6.1.21). Catalysed by D-alanine transaminase: dat.
L-Alanine <=> D-Alanine (R00401, EC 5.1.1.1). Catalysed by alanine racemase: alr2 (SAI8T7_1010130), alr1 (SAI8T7_1015220).
D-Alanine <=> Pyruvate. D-Alanine + 2-Oxoglutarate <=> Pyruvate + D-Glutamate (R01148, EC 2.6.1.21). Catalysed by D-alanine transaminase: dat.
D-Alanine => D-Alanyl-D-alanine. ATP + 2 D-Alanine <=> ADP + Orthophosphate + D-Alanyl-D-alanine (R01150, EC 6.3.2.4). Catalysed by D-alanine-D-alanine ligase: ddl (SAI8T7_1015340).
D-Alanine <=> Pyruvate. D-Amino acid + Pyruvate <=> 2-Oxo acid + D-Alanine (R01344, EC 2.6.1.21). Catalysed by D-alanine transaminase: dat.
D-Alanine => O-D-Alanyl-poly(ribitol phosphate). ATP + D-Alanine + Poly(ribitol phosphate) <=> AMP + Diphosphate + O-D-Alanyl-poly(ribitol phosphate) (R02718, EC 6.1.1.13). Catalysed by D-alanine--poly(phosphoribitol) ligase subunit 1: dltA (SAI8T7_1006550).
D-Glutamine => D-Glutamate. D-Glutamine + H2O <=> D-Glutamate + Ammonia (R01579, EC 3.5.1.2). Catalysed by phosphoribosylformylglycinamidine synthase subunit PurQ / glutaminase: SAI8T7_1007570.
D-Glutamate => UDP-N-acetylmuramoyl-L-alanyl-D-glutamate. ATP + UDP-N-acetylmuramoyl-L-alanine + D-Glutamate <=> ADP + Orthophosphate + UDP-N-acetylmuramoyl-L-alanyl-D-glutamate (R02783, EC 6.3.2.9). Catalysed by UDP-N-acetylmuramoylalanine--D-glutamate ligase: murD (SAI8T7_1008400).
L-Glutamate <=> D-Glutamate (R00260, EC 5.1.1.3). Catalysed by glutamate racemase: murI (SAI8T7_1008200).
L-Ornithine <=> D-Ornithine (R00672, EC 5.1.1.12). Catalysed by ornithine racemase: SAI8T7_1016180.
D-Phenylalanine <=> Phenylpyruvate. D-Phenylalanine + 2-Oxoglutarate <=> Phenylpyruvate + D-Glutamate (R01582, EC 2.6.1.21). Catalysed by D-alanine transaminase: dat.
meso-2,6-Diaminoheptanedioate => L-Lysine. meso-2,6-Diaminoheptanedioate <=> L-Lysine + CO2 (R00451, EC 4.1.1.20). Catalysed by diaminopimelate decarboxylase: lysA (SAI8T7_1010140).
D-Lysine => 6-Amino-2-oxohexanoate. D-Lysine + 2-Oxo acid <=> 6-Amino-2-oxohexanoate + D-Amino acid (R02851, EC 2.6.1.21). Catalysed by D-alanine transaminase: dat.
Pseudopaline + NADP+ + H2O <=> N-[(3S)-3-Amino-3-carboxypropyl]-L-histidine + 2-Oxoglutarate + NADPH + H+ (R13703). Catalysed by staphylopine/pseudopaline/yersinopine dehydrogenase: SAI8T7_1018360.

The pathway described above: D-Amino acid metabolism - Staphylococcus aureus subsp. aureus ST228/18583 (MRSA)
KEGG pathway sauy00470
Class: Metabolism > Metabolism of other amino acids

[Modules complete in this genome]
Staphylopine biosynthesis, L-histidine => staphylopine (M00949)
